AGORA2 Staphylococcus epidermidis ERR2221338: Tryptophan metabolism
Organism: Staphylococcus epidermidis ERR2221338
9 reactions and 9 genes.

1. Acetyl Coenzyme A C-Acetyltransferase (ACACT1r), EC 2.3.1.9
   2 Acetyl-CoA <-> Acetoacetyl-CoA + CoA  (cytosol)
   Genes: (ERR2221338.contigs.RAST.CDS.1630 or ERR2221338.contigs.RAST.CDS.1988) or (ERR2221338.contigs.RAST.CDS.1988 or ERR2221338.contigs.RAST.CDS.1630)

2. anthranilate synthase (ANS), EC 4.1.3.27
   chorismate + L-glutamine -> anthranilate + L-glutamate + H+ + Pyruvate  (cytosol)
   Genes: ERR2221338.contigs.RAST.CDS.1360 and ERR2221338.contigs.RAST.CDS.1359

3. anthranilate phosphoribosyltransferase (ANPRT), EC 2.4.2.18
   anthranilate + 5-Phospho-alpha-D-ribose 1-diphosphate -> Diphosphate + N-(5-Phospho-D-ribosyl)anthranilate  (cytosol)
   Genes: ERR2221338.contigs.RAST.CDS.1358

4. phosphoribosylanthranilate isomerase (PRAI), EC 5.3.1.24
   N-(5-Phospho-D-ribosyl)anthranilate <-> 1-(2-Carboxyphenylamino)-1-deoxy-D-ribulose 5-phosphate  (cytosol)
   Genes: ERR2221338.contigs.RAST.CDS.1356

5. indole-3-glycerol-phosphate synthase (IGPS), EC 4.1.1.48
   1-(2-Carboxyphenylamino)-1-deoxy-D-ribulose 5-phosphate + H+ -> C-(3-Indolyl)-glycerol 3-phosphate + CO2 + H2O  (cytosol)
   Genes: ERR2221338.contigs.RAST.CDS.1357

6. tryptophan synthase (indoleglycerol phosphate) (TRPS1), EC 4.2.1.20
   C-(3-Indolyl)-glycerol 3-phosphate + L-serine -> Glyceraldehyde 3-phosphate + H2O + L-tryptophan  (cytosol)
   Genes: ERR2221338.contigs.RAST.CDS.1354 and ERR2221338.contigs.RAST.CDS.1355

7. (1S,2R)-1-C-(indol-3-yl)glycerol 3-phosphate (TRPS3r), EC 4.2.1.20
   C-(3-Indolyl)-glycerol 3-phosphate <-> Glyceraldehyde 3-phosphate + Indole  (cytosol)
   Genes: ERR2221338.contigs.RAST.CDS.1354 and ERR2221338.contigs.RAST.CDS.1355

8. tryptophan synthase (indole) (TRPS2), EC 4.2.1.122, 4.2.1.20
   Indole + L-serine -> H2O + L-tryptophan  (cytosol)
   Genes: ERR2221338.contigs.RAST.CDS.1355 and ERR2221338.contigs.RAST.CDS.1354

9. anthranilate synthase 2 (ANS2), EC 4.1.3.27
   chorismate + Ammonium -> anthranilate + H2O + H+ + Pyruvate  (cytosol)
   Genes: ERR2221338.contigs.RAST.CDS.1360 and ERR2221338.contigs.RAST.CDS.1359